# Cardiolipin Biosynthesis CL(20:4(5Z,8Z,11Z,14Z)/14:0/22:5(7Z,10Z,13Z,16Z,19Z)/20:2(11Z,14Z)) (SMP0672607)

Organism: Rattus norvegicus
Category: Metabolite Pathway / Metabolic

## Description
Cardiolipin (CL) is an important component of the inner mitochondrial membrane where it constitutes about 20% of the total lipid composition. It is essential for the optimal function of numerous enzymes that are involved in mitochondrial energy metabolism (Wikipedia). Cardiolipin biosynthesis occurs mainly in the mitochondria, but there also exists an alternative synthesis route for CDP-diacylglycerol that takes place in the endoplasmic reticulum. This second route may supplement this pathway. All membrane-localized enzymes are coloured dark green in the image. First, dihydroxyacetone phosphate (or glycerone phosphate) from glycolysis is used by the cytosolic enzyme glycerol-3-phosphate dehydrogenase [NAD(+)] to synthesize sn-glycerol 3-phosphate. Second, the mitochondrial outer membrane enzyme glycerol-3-phosphate acyltransferase esterifies an acyl-group to the sn-1 position of sn-glycerol 3-phosphate to form 1-acyl-sn-glycerol 3-phosphate (lysophosphatidic acid or LPA). Third, the enzyme 1-acyl-sn-glycerol-3-phosphate acyltransferase converts LPA into phosphatidic acid (PA or 1,2-diacyl-sn-glycerol 3-phosphate) by esterifying an acyl-group to the sn-2 position of the glycerol backbone. PA is then transferred to the inner mitochondrial membrane to continue cardiolipin synthesis. Fourth, magnesium-dependent phosphatidate cytidylyltransferase catalyzes the conversion of PA into CDP-diacylglycerol. Fifth, CDP-diacylglycerol--glycerol-3-phosphate 3-phosphatidyltransferase synthesizes phosphatidylglycerophosphate (PGP). Sixth, phosphatidylglycerophosphatase and protein-tyrosine phosphatase dephosphorylates PGP to form phosphatidylglycerol (PG). Last, cardiolipin synthase catalyzes the synthesis of cardiolipin by transferring a phosphatidyl group from a second CDP-diacylglycerol to PG. It requires a divalent metal cation cofactor.

## References
PMID 15057822, PMID 22673903, PMID 15489334, PMID 15632090